One subsystem of Generic genome-scale metabolic model of Homo sapiens (QuantitativeBiology/ai-hackathon-humangem), a genome-scale metabolic model of Homo sapiens: 26 reactions and 8 genes.

1. calciol,NADPH-hemoprotein reductase:oxygen oxidoreductase (25-hydroxylating), EC 1.14.13.-
   H+ + NADPH + O2 + vitamin D3 => calcidiol + H2O + NADP+  (mitochondria)
   Genes: CYP2E1 or CYP27A1
   Evidence: PMID 7937829

2. cytochrome P450 (23s,25-dihydroxyvitamin D3), EC 1.14.15.16
   calcidiol + H+ + NADPH + O2 => 23s,25-dihydroxyvitamin D3 + H2O + NADP+  (mitochondria)
   Genes: CYP24A1
   Evidence: PMID 11012668, 8679605, 24893882

3. cytochrome P450 (23s,25-dihydroxyvitamin D3), EC 1.14.15.16
   23s,25-dihydroxyvitamin D3 + H+ + NADPH + O2 => 23S,25,26-trihydroxyvitamin D3 + H2O + NADP+  (mitochondria)
   Genes: CYP24A1
   Evidence: PMID 11012668, 8679605, 24893882

4. cytochrome P450 (23S,25,26-trihydroxyvitamin D3), EC 1.14.15.16
   23S,25,26-trihydroxyvitamin D3 + H+ + NADPH + O2 => 25-hydroxyvitamin D3-26,23-lactol + 2 H2O + NADP+  (mitochondria)
   Genes: CYP24A1
   Evidence: PMID 11012668, 8679605, 24893882

5. cytochrome P450 (25-hydroxyvitamin D3-26,23-lactol), EC 1.14.15.16
   25-hydroxyvitamin D3-26,23-lactol + H+ + NADPH + O2 => 25-hydroxyvitamin D3-26,23-lactone + 2 H2O + NADP+  (mitochondria)
   Genes: CYP24A1
   Evidence: PMID 11012668, 8679605, 24893882

6. cytochrome P450 (calcidiol), EC 1.14.15.16
   calcidiol + H+ + NADPH + O2 => (24R)-24,25-dihydroxycalciol + H2O + NADP+  (mitochondria)
   Genes: CYP24A1
   Evidence: PMID 12466393, 12485911

7. cytochrome P450 ((24R)-24,25-dihydroxycalciol), EC 1.14.15.16
   (24R)-24,25-dihydroxycalciol + H+ + NADH + O2 => calcitetrol + H2O + NAD+  (mitochondria)
   Genes: CYP24A1

8. cytochrome P450 (calcitetrol), EC 1.14.15.16
   calcitetrol + H+ + NADPH + O2 => 24-oxo-1alpha,25-dihydroxyvitamin D3 + 2 H2O + NADP+  (mitochondria)
   Genes: CYP24A1
   Evidence: PMID 11012668, 8679605, 24893882

9. cytochrome P450 (24-oxo-1alpha,25-dihydroxyvitamin D3), EC 1.14.15.16
   24-oxo-1alpha,25-dihydroxyvitamin D3 + H+ + NADPH + O2 => 24-oxo-1alpha,23,25-trihydroxyvitamin D3 + H2O + NADP+  (mitochondria)
   Genes: CYP24A1
   Evidence: PMID 11012668, 8679605, 24893882

10. cytochrome P450 ((24R)-24,25-dihydroxycalciol), EC 3.4.24.16
   (24R)-24,25-dihydroxycalciol + H+ + NADH + O2 => 23S,25,26-trihydroxyvitamin D3 + H2O + NAD+  (mitochondria)
   Genes: CYP24A1
   Evidence: PMID 11012668

11. (24R)-24,25-dihydroxycalciol hydroxylation
   (24R)-24,25-dihydroxycalciol + H+ + NADPH + O2 => calcitetrol + H2O + NADP+  (mitochondria)

12. calcidiol,adrenodoxin:oxygen oxidoreductase (1-hydroxylating), EC 1.14.15.18
   calcidiol + H+ + NADPH + O2 => calcitriol + H2O + NADP+  (mitochondria)
   Genes: LRP2 and CUBN and CYP27B1 and GC

13. acetyl-CoA C-acyltransferase (24,25,26,27-Tetranor-23-Oxo-Hydroxyvitamin D3), EC 2.3.1.16
   NADPH + O2 + 24,25,26,27-Tetranor-23-Oxo-Hydroxyvitamin D3 => calcitroic acid + H2O + NADP+  (cytosol)
   Evidence: PMID 11012668

14. cytochrome P450 (24,25,26,27-Tetranor-23-Oxo-Hydroxyvitamin D3), EC 1.14.15.16
   NADPH + O2 + 24,25,26,27-Tetranor-23-Oxo-Hydroxyvitamin D3 => calcitroic acid + H2O + NADP+  (mitochondria)
   Genes: CYP24A1
   Evidence: PMID 11012668

15. cytochrome P450 (vitamin D2), EC 1.14.15.15
   H+ + NADPH + O2 + vitamin D2 => 25-hydroxyvitamin D2 + H2O + NADP+  (mitochondria)
   Genes: CYP27A1

16. cytochrome P450 (25-hydroxyvitamin D2), EC 1.14.15.16
   25-hydroxyvitamin D2 + H+ + NADPH + O2 => 24R,25-dihyoxyvitamin D2 + H2O + NADP+  (mitochondria)
   Genes: CYP24A1

17. 24R,25-dihyoxyvitamin D2 hydroxylation
   24R,25-dihyoxyvitamin D2 + H+ + NADPH + O2 => 1-alpha,24R,25-trihydroxyvitamin D2 + H2O + NADP+  (mitochondria)

18. 25-hydroxyvitamin D2 hydroxylation, EC 1.14.15.18
   25-hydroxyvitamin D2 + H+ + NADPH + O2 => 1-alpha,25-dihydroxyvitamin D2 + H2O + NADP+  (mitochondria)
   Genes: LRP2 and CUBN and CYP27B1 and GC

19. 1-alpha,25-dihydroxyvitamin D2 hydroxylation
   1-alpha,25-dihydroxyvitamin D2 + H+ + NADPH + O2 => 1-alpha,24R,25-trihydroxyvitamin D2 + H2O + NADP+  (mitochondria)

20. lumisterol 3 to previtamin D3 conversion
   lumisterol 3 <=> previtamin D3  (cytosol)

21. previtamin D3 to provitamin D3 conversion
   previtamin D3 <=> provitamin D3  (cytosol)

22. provitamin D3 to vitamin D3 conversion
   provitamin D3 => vitamin D3  (cytosol)

23. calciol,NADPH-hemoprotein reductase:oxygen oxidoreductase (25-hydroxylating), EC 1.14.14.24
   H+ + NADPH + O2 + vitamin D3 => calcidiol + H2O + NADP+  (cytosol)
   Genes: CYP2R1
   Evidence: PMID 15465040, 7937829

24. calcidiol,adrenodoxin:oxygen oxidoreductase (1-hydroxylating), EC 1.14.15.18
   calcidiol + H+ + NADPH + O2 => calcitriol + H2O + NADP+  (cytosol)
   Genes: LRP2 and CUBN and CYP27B1 and GC
   Evidence: PMID 11856765, 12855575

25. previtamin D3 to vitamin D3 conversion
   previtamin D3 <=> vitamin D3  (cytosol)

26. previtamin D3 to tachysterol 3 conversion
   previtamin D3 <=> tachysterol 3  (cytosol)

Subsystem: Vitamin D metabolism